# Cardiolipin Biosynthesis CL(i-12:0/a-17:0/i-15:0/i-17:0)[rac] (SMP0546767)

Organism: Bos taurus
Category: Metabolite Pathway / Metabolic
Propagated by homology from SMP0367419

## Description
Cardiolipin (CL) is an important component of the inner mitochondrial membrane where it constitutes about 20% of the total lipid composition. It is essential for the optimal function of numerous enzymes that are involved in mitochondrial energy metabolism (Wikipedia). Cardiolipin biosynthesis occurs mainly in the mitochondria, but there also exists an alternative synthesis route for CDP-diacylglycerol that takes place in the endoplasmic reticulum. This second route may supplement this pathway. All membrane-localized enzymes are coloured dark green in the image. First, dihydroxyacetone phosphate (or glycerone phosphate) from glycolysis is used by the cytosolic enzyme glycerol-3-phosphate dehydrogenase [NAD(+)] to synthesize sn-glycerol 3-phosphate. Second, the mitochondrial outer membrane enzyme glycerol-3-phosphate acyltransferase esterifies an acyl-group to the sn-1 position of sn-glycerol 3-phosphate to form 1-acyl-sn-glycerol 3-phosphate (lysophosphatidic acid or LPA). Third, the enzyme 1-acyl-sn-glycerol-3-phosphate acyltransferase converts LPA into phosphatidic acid (PA or 1,2-diacyl-sn-glycerol 3-phosphate) by esterifying an acyl-group to the sn-2 position of the glycerol backbone. PA is then transferred to the inner mitochondrial membrane to continue cardiolipin synthesis. Fourth, magnesium-dependent phosphatidate cytidylyltransferase catalyzes the conversion of PA into CDP-diacylglycerol. Fifth, CDP-diacylglycerol--glycerol-3-phosphate 3-phosphatidyltransferase synthesizes phosphatidylglycerophosphate (PGP). Sixth, phosphatidylglycerophosphatase and protein-tyrosine phosphatase dephosphorylates PGP to form phosphatidylglycerol (PG). Last, cardiolipin synthase catalyzes the synthesis of cardiolipin by transferring a phosphatidyl group from a second CDP-diacylglycerol to PG. It requires a divalent metal cation cofactor.

## Proteins
Glycerol-3-phosphate dehydrogenase [NAD(+)], cytoplasmic (GPD1, Q5EA88); Glycerol-3-phosphate dehydrogenase [NAD(+)], cytoplasmic (GPD1, Q2HJE6); Phosphatidate cytidylyltransferase 2 (CDS2, A0JNC1); CDP-diacylglycerol--glycerol-3-phosphate 3-phosphatidyltransferase, mitochondrial (PGS1, Q2KJ28); Glycerol-3-phosphate acyltransferase; 1-Acyl-sn-glycerol-3-phosphate acyltransferase epsilon; Phosphatidylglycerophosphatase and protein-tyrosine phosphatase 1; Cardiolipin synthase

## Genes in the diagram
GPAM, AGPAT4, PTPMT1, CRLS1

## Metabolites
Anteisoheptadecanoyl-CoA; CDP-DG(i-12:0/a-17:0); CDP-DG(i-15:0/i-17:0); Coenzyme A; Cytidine monophosphate; Cytidine triphosphate; Dihydroxyacetone phosphate; Glycerol 3-phosphate; Hydrogen Ion; Isododecanoyl-CoA; LysoPA(i-12:0/0:0); NAD; NADH; PA(i-12:0/a-17:0); PG(16:0/16:0); PGP(i-12:0/a-17:0); Phosphate; Pyrophosphate; Water

## Reactions among these elements
1. Dihydroxyacetone phosphate + NADH => Glycerol 3-phosphate + NAD; enzyme: Glycerol-3-phosphate dehydrogenase [NAD(+)], cytoplasmic (GPD1)
2. Isododecanoyl-CoA + Glycerol 3-phosphate => Coenzyme A + LysoPA(i-12:0/0:0); enzyme: Glycerol-3-phosphate acyltransferase
3. LysoPA(i-12:0/0:0) + Anteisoheptadecanoyl-CoA => PA(i-12:0/a-17:0) + Coenzyme A; enzyme: 1-Acyl-sn-glycerol-3-phosphate acyltransferase epsilon
4. Cytidine triphosphate + PA(i-12:0/a-17:0) => Pyrophosphate + CDP-DG(i-12:0/a-17:0); enzyme: Phosphatidate cytidylyltransferase 2
5. CDP-DG(i-12:0/a-17:0) + Glycerol 3-phosphate => PGP(i-12:0/a-17:0) + Cytidine monophosphate; enzyme: CDP-diacylglycerol--glycerol-3-phosphate 3-phosphatidyltransferase, mitochondrial

## References
PMID 16305752, PMID 16276094, PMID 19393038